Vitamin B12 metabolism in Ruminococcus flavefaciens ATCC 19208
Subsystem of AGORA 1.03 Ruminococcus flavefaciens ATCC 19208, a genome-scale metabolic model of Ruminococcus flavefaciens ATCC 19208. It holds 28 reactions and 20 genes.

- ATP + Cobinamide + H+ <-> Adenosyl cobinamide + triphosphate(5-) in the cytosol. Cobinamide adenyltransferase (EC 2.5.1.17), encoded by g.210295.CDS.1988.
- Adenosyl cobinamide + ATP -> Adenosyl cobinamide phosphate + ADP + H+ in the cytosol. Adenosyl cobinamide kinase (EC 2.7.1.156), encoded by g.210295.CDS.480 or g.210295.CDS.2140.
- Adenosyl cobinamide phosphate + GTP + H+ -> Adenosine-GDP-cobinamide + Diphosphate in the cytosol. Adenosyl cobinamide phosphate guanyltransferase (EC 2.7.7.62), encoded by g.210295.CDS.480.
- Adenosine-GDP-cobinamide + N1-(alpha-D-ribosyl)-5,6-dimethylbenzimidazole -> Adenosylcobalamin + GMP + H+ in the cytosol. Adenosylcobalamin 5-phosphate synthase (EC 2.7.8.26), encoded by g.210295.CDS.709.
- Adenosyl cobinamide + GTP -> Adenosyl cobinamide phosphate + GDP + H+ in the cytosol. Adenosyl cobinamide kinase (GTP), encoded by g.210295.CDS.480 or g.210295.CDS.2140.
- ATP + Cob(I)yrinate a,c diamide + H+ -> Adenosyl cobyrinate diamide + triphosphate(5-) in the cytosol. cob(I)yrinic acid a,c-diamide adenosyltransferase (EC 2.5.1.17), encoded by g.210295.CDS.1988.
- Adenosyl cobyrinate diamide + 4 ATP + 4 L-glutamine + 4 H2O -> adenosyl-cobyric acid + 4 ADP + 4 L-glutamate(1-) + 4 H+ + 4 phosphate in the cytosol. adenosylcobyric acid synthase (glutamine-hydrolysing) (EC 6.3.5.10), encoded by g.210295.CDS.714.
- adenosyl-cobyric acid + 1-Aminopropan-2-ol + ATP -> Adenosyl cobinamide + ADP + H+ + phosphate in the cytosol. adenosylcobinamide-phosphate synthase (EC 6.3.1.10), encoded by g.210295.CDS.466.
- adenosyl-cobyric acid + D-1-Aminopropan-2-ol O-phosphate + ATP -> Adenosyl cobinamide phosphate + ADP + H+ + phosphate in the cytosol. adenosylcobinamide-phosphate synthase (EC 6.3.1.10), encoded by g.210295.CDS.466.
- S-Adenosyl-L-methionine + Precorrin 3B -> S-Adenosyl-L-homocysteine + 3 H+ + Precorrin 4 in the cytosol. precorrin-3B C17-methyltransferase (EC 2.1.1.131), encoded by g.210295.CDS.40.
- S-Adenosyl-L-methionine + Precorrin 4 -> S-Adenosyl-L-homocysteine + H+ + Precorrin 5 in the cytosol. precorrin-4 C11-methyltransferase (EC 2.1.1.133), encoded by g.210295.CDS.256.
- S-Adenosyl-L-methionine + dihydrosirohydrochlorin -> S-Adenosyl-L-homocysteine + H+ + Precorrin 3 A in the cytosol. precorrin-2 C20-methyltransferase (EC 2.1.1.130), encoded by g.210295.CDS.680.
- H+ + NADPH + Precorrin 6A -> NADP+ + Precorrin 6B in the cytosol. precorrin-6A reductase (EC 1.3.1.54), encoded by g.210295.CDS.838.
- 2 S-Adenosyl-L-methionine + Precorrin 6B -> 2 S-Adenosyl-L-homocysteine + CO2 + 2 H+ + Precorrin 8 in the cytosol. precorrin-6Y C5,15-methyltransferase (decarboxylating) (EC 2.1.1.132), encoded by g.210295.CDS.986 or g.210295.CDS.986.
- H+ + Precorrin 8 -> Hydrogenobyrinate in the cytosol. precorrin-8X methylmutase (EC 5.4.99.61), encoded by g.210295.CDS.584.
- 2 ATP + 2 L-glutamine + H2O + Hydrogenobyrinate -> 2 ADP + 2 L-glutamate(1-) + H+ + Hydrogenobyrinate a,c diamide + Diphosphate in the cytosol. Hydrogenobyrinate  <=> Hydrogenobyrinate a,c diamide, encoded by g.210295.CDS.611.
- N1-(5-Phospho-alpha-D-ribosyl)-5,6-dimethylbenzimidazole + H2O -> phosphate + N1-(alpha-D-ribosyl)-5,6-dimethylbenzimidazole in the cytosol. alpha-ribazole 5-phosphate phosphatase (EC 3.1.3.73), encoded by g.210295.CDS.22 or g.210295.CDS.25.
- Co2+ + sirohydrochlorin -> cobalt-precorrin 2 + H+ in the cytosol. sirohydrochlorin cobaltochelatase, irreversible, encoded by g.210295.CDS.1044 or g.210295.CDS.1194.
- S-Adenosyl-L-methionine + cobalt-precorrin 2 -> S-Adenosyl-L-homocysteine + cobalt-precorrin 3 + H+ in the cytosol. precorrin-2 C20-methyltransferase (EC 2.1.1.151), encoded by g.210295.CDS.680.
- S-Adenosyl-L-methionine + cobalt-precorrin 3 -> S-Adenosyl-L-homocysteine + cobalt-precorrin 4 in the cytosol. precorrin-3B C17-methyltransferase (EC 2.1.1.131), encoded by g.210295.CDS.40.
- S-Adenosyl-L-methionine + cobalt-precorrin 4 -> S-Adenosyl-L-homocysteine + cobalt-precorrin 5 + H+ in the cytosol. precorrin-4 C11-methyltransferase (EC 2.1.1.133), encoded by g.210295.CDS.256.
- cobalt-precorrin 5 + H2O -> acetaldehyde + Cobalt-precorrin-5b + H+ in the cytosol. Precorrin-5 C1-methyltransferase, step 1, encoded by g.210295.CDS.842.
- S-Adenosyl-L-methionine + Cobalt-precorrin-5b -> S-Adenosyl-L-homocysteine + cobalt-precorrin 6 in the cytosol. Precorrin-5 C1-methyltransferase, step 2, encoded by g.210295.CDS.96.
- cobalt-precorrin 6 + H+ + NADPH -> cobalt-dihydro-precorrin 6 + NADP+ in the cytosol. precorrin-6A reductase (EC 1.3.1.54), encoded by g.210295.CDS.838.
- 2 S-Adenosyl-L-methionine + cobalt-dihydro-precorrin 6 -> 2 S-Adenosyl-L-homocysteine + CO2 + cobalt-precorrin 8 + H+ in the cytosol. precorrin-6Y C5,15-methyltransferase (decarboxylating) (EC 2.1.1.132), encoded by g.210295.CDS.986.
- cobalt-precorrin 8 <-> Cobyrinate in the cytosol. precorrin-8X methylmutase (EC 5.4.99.60), encoded by g.210295.CDS.584.
- 2 ATP + Cobyrinate + 2 L-glutamine + H2O -> 2 ADP + Cob(II)yrinate a,c diamide + 2 L-glutamate(1-) + H+ + Diphosphate in the cytosol. Cob(II)yrinate a,c-diamide synthase (glutamine-hydrolysing), encoded by g.210295.CDS.611.
- H+ + L-Threonine O-3-phosphate -> D-1-Aminopropan-2-ol O-phosphate + CO2 in the cytosol. threonine-phosphate decarboxylase, encoded by g.210295.CDS.283.